Reactions with no subsystem in an organism or community that the file does not name (part 3 of 5)
Subsystem of Rpom_05 (C-CoMP-STC/rpom-fba), a genome-scale metabolic model of an organism or community that the file does not name. It holds 1054 reactions and 539 genes.

- anthraniloyl-CoA + 2 NADH + oxygen + 2 H+ -> 2-amino-5-oxocyclohex-1-enecarboxyl-CoA + 2 NAD+ + H2O in the cytosol. ANTHRANILOYL-COA-MONOOXYGENASE-RXN-2-AMINOBENZOYL-COA/NADH/OXYGEN-MOLECULE/PROTON//2-AMINO-5-OXOCYCLOHEX-1-ENECARBOXYL-COA/NAD/WATER.98., encoded by SPOA0407.
- anthraniloyl-CoA + 2 NADPH + oxygen + 2 H+ -> 2-amino-5-oxocyclohex-1-enecarboxyl-CoA + 2 NADP+ + H2O in the cytosol. ANTHRANILOYL-COA-MONOOXYGENASE-RXN-2-AMINOBENZOYL-COA/NADPH/OXYGEN-MOLECULE/PROTON//2-AMINO-5-OXOCYCLOHEX-1-ENECARBOXYL-COA/NADP/WATER.100., encoded by SPOA0407.
- [] [extracellular space] <-> [] [periplasm]. Potassium transport via diffusion (extracellular to periplasm), no gene assigned.
- L-idonate + NADP+ -> 5-dehydro-D-gluconate + NADPH + H+ in the cytosol. L-Idonate:NADP oxidoreductase (EC 1.1.1.264), encoded by SPO2424.
- (R)-lipoate [extracellular space] <-> (R)-lipoate [periplasm]. Lipoate transport via diffusion (extracellular to periplasm), no gene assigned.
- (S)-mandelate <-> (R)-mandelate in the cytosol. mandelate racemase (EC 5.1.2.2), encoded by SPO2414 or SPO3606 or SPOA0378 or SPOA0428 or SPO1594 or SPO1595.
- D-mannose [extracellular space] <-> D-mannose [periplasm]. D-mannose transport via diffusion (extracellular to periplasm), no gene assigned.
- (S)-3-hydroxy-isobutanoyl-CoA <-> methylacrylyl-CoA + H2O in the cytosol. Enoyl hydrase (EC 4.2.1.17), encoded by SPO0147.
- Mg2+ [extracellular space] <-> Mg2+ [periplasm]. Magnesium (Mg+2) transport via diffusion (extracellular to periplasm), no gene assigned.
- Mg2+ [periplasm] <-> Mg2+ [cytosol]. magnesium transport in/out via permease (no H+), encoded by SPOA0218 or mgtE.
- [] [extracellular space] <-> [] [periplasm]. Manganese (Mn+2) transport via diffusion (extracellular to periplasm), no gene assigned.
- [] [periplasm] <-> [] [cytosol]. MNtpp, no gene assigned.
- [] [extracellular space] <-> [] [periplasm]. Molybdate transport via diffusion (extracellular to periplasm), no gene assigned.
- [] [periplasm] <-> [] [cytosol]. MOBDtpp, no gene assigned.
- cis,cis-muconate + H+ -> (+)-muconolactone in the cytosol. 2,5-Dihydro-5-oxofuran-2-acetate lyase (decyclizing) (EC 5.5.1.1), encoded by SPO1594 or SPO1595 or SPO3667.
- reduced riboflavin + NADP+ <-> NADPH + 2 H+ + riboflavin in the cytosol. reduced-riboflavin:NADP+ oxidoreductase (EC 1.5.1.30), encoded by SPO2634 or SPO3573 or SPO1806.
- NAD+ + H2O -> beta-nicotinamide D-ribonucleotide + AMP + 2 H+ in the cytosol. NAD+ phosphohydrolase (EC 3.6.1.22), no gene assigned.
- [] [extracellular space] <-> Na+ [periplasm]. Sodium transport via diffusion (extracellular to periplasm), no gene assigned.
- ammonium [extracellular space] <-> ammonium [periplasm]. Ammonia transport via diffusion (extracellular to periplasm), no gene assigned.
- [] [extracellular space] <-> [] [periplasm]. Nickel transport via diffusion (extracellular to periplasm), no gene assigned.
- [] [periplasm] + H+ [cytosol] -> [] [cytosol] + H+ [periplasm]. TRANS-RXN1G48-18-NI+2/PROTON//NI+2/PROTON.25., no gene assigned.
- oxygen [extracellular space] <-> oxygen [periplasm]. Oxygen transport via diffusion (extracellular to periplasm), no gene assigned.
- oxygen [periplasm] <-> oxygen [cytosol]. O2 transport via diffusion (periplasm), no gene assigned.
- phosphate [extracellular space] <-> phosphate [periplasm]. Phosphate transport via diffusion (extracellular to periplasm), no gene assigned.
- pyridoxamine 5'-phosphate + oxygen + H2O -> ammonium + hydrogen peroxide + pyridoxal 5'-phosphate in the cytosol. Pyridoxamine-5'-phosphate:oxygen oxidoreductase (deaminating) (EC 1.4.3.5), encoded by pdxH.
- pyridoxine [extracellular space] <-> pyridoxine [periplasm]. Pyridoxine transport via diffusion (extracellular), no gene assigned.
- pyridoxine [periplasm] -> pyridoxine [cytosol]. Pyridoxine import, no gene assigned.
- NADPH + NAD+ -> NADH + NADP+ in the cytosol. NADPH:NAD+ oxidoreductase (B-specific) (EC 1.6.1.2, 1.6.1.3), encoded by sthA.
- pyruvate [extracellular space] <-> pyruvate [periplasm]. Pyruvate transport via diffusion (extracellular to periplasm), no gene assigned.
- hydroxyatrazine + H+ + H2O <-> ethylamine + N-isopropylammelide in the cytosol. 4-(Ethylamino)-2-hydroxy-6-(isopropylamino)-1,3,5-triazine (EC 3.5.4.43), encoded by SPO2957.
- 3-cyanopyridine + H2O -> nicotinamide in the cytosol. 3-cyanopyridine hydratase (EC 4.2.1.84), encoded by nthA and nthB.
- L-proline betaine + NADH + oxygen + H+ -> N-methyl-L-proline + formaldehyde + NAD+ + H2O in the cytosol. R501-RXN-CPD-821/NADH/OXYGEN-MOLECULE/PROTON//CPD-904/FORMALDEHYDE/NAD/WATER.68., no gene assigned.
- N-methyl-L-proline + oxygen + H2O -> formaldehyde + hydrogen peroxide + L-proline in the cytosol. N-methylproline demethylase (EC 1.5.3.-), encoded by SPO0166.
- L-proline + ubiquinone-10 -> (S)-1-pyrroline-5-carboxylate + H+ + ubiquinol-10 in the cytosol. RXN-14903, encoded by putA.
- L-proline <-> D-proline in the cytosol. L-Proline racemase, encoded by SPOA0266 or SPO0607.
- L-proline betaine + NADPH + oxygen + H+ -> N-methyl-L-proline + formaldehyde + NADP+ + H2O in the cytosol. R501-RXN-CPD-821/NADPH/OXYGEN-MOLECULE/PROTON//CPD-904/FORMALDEHYDE/NADP/WATER.70., no gene assigned.
- 6-caprolactam + H2O -> 6-aminohexanoate in the cytosol. 2-Hydroxy-cyclohexan-1-one amidohydrolase (EC 3.5.2.-), no gene assigned.
- D-ribulose 5-phosphate <-> D-ribose 5-phosphate in the cytosol. D-Ribose-5-phosphate ketol-isomerase (EC 5.3.1.6), encoded by rpiA or rpiB.
- D-ribulose 5-phosphate <-> D-xylulose 5-phosphate in the cytosol. D-Ribulose-5-phosphate 3-epimerase (EC 5.1.3.1), encoded by rpe.
- 4-methylsalicylate + NADH + oxygen + 2 H+ -> 4-methylcatechol + CO2 + NAD+ + H2O in the cytosol. salicylate,NADH:oxygen oxidoreductase (EC 1.14.13.1), encoded by SPO2510.
- 5-methylsalicylate + NADH + oxygen + 2 H+ -> 4-methylcatechol + CO2 + NAD+ + H2O in the cytosol. 5-methylsalicylate hydroxylase (EC 1.14.13.1), encoded by SPO2510.
- 4-methyl-3-oxoadipate-enol-lactone + H2O -> 4-methyl-3-oxoadipate + H+ in the cytosol. R09226 (EC 3.1.1.24), encoded by pcaD.
- 3-oxo-2-(cis-2'-pentenyl)-cyclopentane-1-(3R-hydroxyoctanoyl)-CoA <-> 3-oxo-2-(cis-2'-pentenyl)-cyclopentane-1-(E-octa-2-enoyl)-CoA + H2O in the cytosol. RXN-10697 (EC 4.2.1.17), encoded by SPO0147 or SPOA0404.
- 3-oxo-2-(cis-2'-pentenyl)-cyclopentane-1-(3R-hydroxyoctanoyl)-CoA + NAD+ <-> 3-oxo-2-(cis-2'-pentenyl)-cyclopentane-1-(3-oxooctanoyl)-CoA + NADH + H+ in the cytosol. RXN-10698 (EC 1.1.1.35), encoded by SPO2487.
- 3-oxo-2-(cis-2'-pentenyl)-cyclopentane-1-(3-oxooctanoyl)-CoA + CoA -> 3-oxo-2-(cis-2'-pentenyl)-cyclopentane-1-hexanoyl-CoA + acetyl-CoA in the cytosol. RXN-10699, encoded by SPO2918 or pcaF or SPO0773.
- 3-oxo-2-(cis-2'-pentenyl)-cyclopentane-1-(3R-hydroxyhexanoyl)-CoA + NAD+ <-> 3-oxo-2-(cis-2'-pentenyl)-cyclopentane-1-(3-oxohexanoyl)-CoA + NADH + H+ in the cytosol. RXN-10702 (EC 1.1.1.35), encoded by SPO2487.
- 3-oxo-2-(cis-2'-pentenyl)-cyclopentane-1-(3-oxohexanoyl)-CoA + CoA -> 3-oxo-2-(cis-2'-pentenyl)-cyclopentane-1-butanoyl-CoA + acetyl-CoA in the cytosol. RXN-10700, encoded by SPO2918 or pcaF or SPO0773.
- 3-oxo-2-(cis-2'-pentenyl)-cyclopentane-1-(3R-hydroxybutanoyl)-CoA + NAD+ <-> 3-oxo-2-(cis-2'-pentenyl)-cyclopentane-1-(3-oxobutanoyl)-CoA + NADH + H+ in the cytosol. RXN-10703 (EC 1.1.1.35), encoded by SPO2487.
- 3-oxo-2-(cis-2'-pentenyl)-cyclopentane-1-(3-oxobutanoyl)-CoA + CoA -> (+)-7-epi-jasmonoyl-CoA + acetyl-CoA in the cytosol. RXN-10701, encoded by SPO2918 or pcaF or SPO0773.
- (+)-7-epi-jasmonoyl-CoA + H2O -> H+ + (+)-7-epi-jasmonate + CoA in the cytosol. RXN-10708, encoded by SPO0435 or SPO1958.
- (+)-7-epi-jasmonate <-> (-)-jasmonate in the cytosol. RXN-745, no gene assigned.
- 3-oxo-2-(cis-2'-pentenyl)-cyclopentane-1-(3R-hydroxyhexanoyl)-CoA <-> 3-oxo-2-(cis-2'-pentenyl)-cyclopentane-1-(E-hexa-2-enoyl)-CoA + H2O in the cytosol. RXN-10704 (EC 4.2.1.17), encoded by SPO0147 or SPOA0404.
- 3-oxo-2-(cis-2'-pentenyl)-cyclopentane-1-(3R-hydroxybutanoyl)-CoA <-> 3-oxo-2-(cis-2'-pentenyl)-cyclopentane-1-(E-buta-2-enoyl)-CoA + H2O in the cytosol. RXN-10705 (EC 4.2.1.17), encoded by SPO0147 or SPOA0404.
- 5-hydroxytryptophol + NAD+ <-> 5-hydroxyindole acetaldehyde + NADH + H+ in the cytosol. 5-hydroxyindole acetaldehyde reductase (EC 1.1.1.1), encoded by SPO1889 or SPO3399.
- 3,4-dihydroxyphenylglycol + NAD+ <-> 3,4-dihydroxyphenylglycolaldehyde + NADH + H+ in the cytosol. 3,4-Dihydroxyphenylethyleneglycol:NAD+ oxidoreductase (EC 1.1.1.1), encoded by SPO1889 or SPO3399.
- 3-methoxy-4-hydroxyphenylglycol + NAD+ <-> 3-methoxy-4-hydroxyphenylglycolaldehyde + NADH + H+ in the cytosol. 3,4-dihydroxyphenylglycol dehydrogenase (EC 1.1.1.1), encoded by SPO1889 or SPO3399.
- hydantoin + H2O <-> N-carbamoylglycine + H+ in the cytosol. RXN-11217 (EC 3.5.2.2), encoded by SPO3739 or SPO1696 or hydA.
- 3S-(4-hydroxyphenyl)-3-hydroxy-propanoyl-CoA + NAD+ <-> 3-(4-hydroxyphenyl)-3-oxo-propanoyl-CoA + NADH + H+ in the cytosol. RXN-11245 (EC 1.1.1.35), encoded by SPO2487.
- 3-(4-hydroxyphenyl)-3-oxo-propanoyl-CoA + CoA -> acetyl-CoA + 4-hydroxybenzoyl-CoA in the cytosol. RXN-11246, encoded by SPO2918 or pcaF or SPO0773.
- 4-hydroxybenzoyl-CoA + H2O -> 4-Hydroxybenzoate + CoA + H+ in the cytosol. 4-Hydroxybenzoyl-CoA hydrolase (EC 3.1.2.23), no gene assigned.
- 4-Hydroxybenzoate + NADPH + oxygen + H+ -> protocatechuate + NADP+ + H2O in the cytosol. 4-hydroxybenzoate,NADH:oxygen oxidoreductase (3-hydroxylating) (EC 1.14.13.2), encoded by pobA.
- all-trans-heptaprenyl diphosphate + 4-Hydroxybenzoate -> 3-heptaprenyl-4-hydroxybenzoate + diphosphate in the cytosol. RXN-9222, encoded by ubiA.
- all-trans-nonaprenyl diphosphate + 4-Hydroxybenzoate -> 3-nonaprenyl-4-hydroxybenzoate + diphosphate in the cytosol. solanesyl-diphosphate:4-hydroxybenzoate nonaprenyltransferase, encoded by ubiA.
- all-trans-hexaprenyl diphosphate + 4-Hydroxybenzoate -> 3-hexaprenyl-4-hydroxybenzoate + diphosphate in the cytosol. rxn03894, encoded by ubiA.
- dimethylsulfoniopropanoate + 4-hydroxybenzoyl-CoA -> 4-Hydroxybenzoate + dimethylsulfoniopropioyl-CoA in the cytosol. RXN-9760-SS-DIMETHYL-BETA-PROPIOTHETIN/CPD-201//4-HYDROXYBENZOATE/CPD-10473, encoded by SPO1703.
- dimethylsulfoniopropioyl-CoA + 2 H2O -> 2 H+ + dimethyl sulfide + 3-hydroxypropanoate + CoA in the cytosol. RXN-9761, no gene assigned.
- dimethyl sulfide + oxygen + NADPH + H+ -> dimethyl sulfoxide + H2O + NADP+ in the cytosol. dimethylsulfide hydroxylase, encoded by SPO1551.
- dimethyl sulfide + oxygen + NADH + H+ -> methanethiol + formaldehyde + H2O + NAD+ in the cytosol. dimethyl sulfide,NADH:oxygen oxidoreductase, no gene assigned.
- 4-hydroxybenzoyl-CoA + H2O -> CoA + 4-Hydroxybenzoate + H+ in the cytosol. ACYL-COA-HYDROLASE-RXN-CPD-201/WATER//CO-A/4-HYDROXYBENZOATE/PROTON, encoded by SPO0435 or SPO1958.
- 7,8-dihydro-8-oxoguanine + H+ + H2O <-> urate + ammonium in the cytosol. 8-oxoguanine aminohydrolase (EC 3.5.4.32), encoded by SPO2957.
- urate + oxygen + H2O -> (S)-5-hydroxyisourate + hydrogen peroxide in the cytosol. Urate:oxygen oxidoreductase, encoded by puuE.
- (S)-5-hydroxyisourate + H2O -> (S)-2-oxo-4-hydroxy-4-carboxy-5-ureidoimidazoline + H+ in the cytosol. 5-Hydroxyisourate amidohydrolase (EC 3.5.2.17), encoded by uraH or SPO2386.
- (S)-2-oxo-4-hydroxy-4-carboxy-5-ureidoimidazoline + H+ -> CO2 + (S)-(+)-allantoin in the cytosol. rxn04456 (EC 4.1.1.97), encoded by puuE.
- Malonyl-CoA methyl ester + a malonyl-[acp] + H+ <-> a 3-oxoglutaryl-[acp] methyl ester + CO2 + CoA in the cytosol. 3-oxo-glutaryl-[acp] methyl ester synthase (EC 2.3.1.179), encoded by SPO0918 or fabF or SPO2494 or fabB.
- a 3-oxoglutaryl-[acp] methyl ester + NADPH + H+ -> a (3R)-3-hydroxyglutaryl-[acp] methyl ester + NADP+ in the cytosol. 3-oxo-glutaryl-[acp] methyl ester reductase (EC 1.1.1.100), encoded by fabG.
- a (3R)-3-hydroxyglutaryl-[acp] methyl ester <-> an enoylglutaryl-[acp] methyl ester + H2O in the cytosol. RXN-11477 (EC 4.2.1.59), encoded by fabA.
- a glutaryl-[acp] methyl ester + NAD+ <-> an enoylglutaryl-[acp] methyl ester + NADH + H+ in the cytosol. RXN-11478 (EC 1.3.1.9), encoded by fabI or fabI or SPOA0439.
- 2'-aminobiphenyl-2,3-diol + oxygen -> (2E,4E)-6-(2-aminophenyl)-2-hydroxy-6-oxohexa-2,4-dienoate + H+ in the cytosol. rxn03715 (EC 1.13.11.39), encoded by SPO0391.
- (2E,4E)-6-(2-aminophenyl)-2-hydroxy-6-oxohexa-2,4-dienoate + H2O -> (2E)-2-hydroxypenta-2,4-dienoate + anthranilate + H+ in the cytosol. 2-Hydroxy-6-oxo-(2'-aminophenyl)-hexa-2,4-dienoate benzoylhydrolase (EC 3.7.1.13), no gene assigned.
- (2E)-2-hydroxypenta-2,4-dienoate <-> 2-oxopent-4-enoate in the cytosol. RXN-7282, no gene assigned.
- 2-oxopent-4-enoate <-> (2Z)-2-hydroxypenta-2,4-dienoate in the cytosol. RXN-7282, no gene assigned.
- (2Z)-2-hydroxypenta-2,4-dienoate <-> (3E)-2-oxopent-3-enoate in the cytosol. RXN-13459, no gene assigned.
- salicyloyl-CoA + NADH + oxygen + H+ -> gentisyl-CoA + NAD+ + H2O in the cytosol. salicylyl-CoA 5-hydroxylase (EC 1.14.13.209), encoded by SPOA0407.
- gentisyl-CoA + H2O -> CoA + gentisate + H+ in the cytosol. gentisyl-CoA hydrolase, no gene assigned.
- gentisate + oxygen -> 3-maleylpyruvate + H+ in the cytosol. Gentisate:oxygen 1,2-oxidoreductase (decyclizing) (EC 1.13.11.4), encoded by SPO3690 or SPOA0115.
- ammonia + H+ <-> ammonium in the cytosol. RXN-11811, no gene assigned.
- L-idonate + NAD+ -> 5-dehydro-D-gluconate + NADH + H+ in the cytosol. L-Idonate:NAD oxidoreductase (EC 1.1.1.366), encoded by SPO2424.
- vernolate + H2O <-> (9Z)-12,13-dihydroxyoctadeca-9-enoate in the cytosol. 12(13)-EpOME hydrolase, encoded by SPOA0376.
- (9Z,12Z)-15,16-epoxyoctadeca-9,12-dienoate + H2O <-> (9Z,12Z)-15,16-dihydroxyoctadeca-9,12-dienoate in the cytosol. RXN-12140, encoded by SPOA0376.
- (12Z,15Z)-9,10-epoxyoctadeca-12,15-dienoate + H2O <-> (12Z,15Z)-9,10-dihydroxyoctadeca-12,15-dienoate in the cytosol. RXN-12141, encoded by SPOA0376.
- (9Z,15Z)-12,13-epoxy-octadeca-9,15-dienoate + H2O <-> (9Z,15Z)-12,13-dihydroxyoctadeca-9,15-dienoate in the cytosol. RXN-12142, encoded by SPOA0376.
- (3R)-3-hydroxypentanoyl-CoA + NADP+ -> 3-oxopentanoyl-CoA + NADPH + H+ in the cytosol. RXN-12560 (EC 1.1.1.36), encoded by phbB.
- CoA + 3-oxopentanoyl-CoA -> acetyl-CoA + propanoyl-CoA in the cytosol. RXN-12561 (EC 2.3.1.9), encoded by SPO2918 or pcaF or SPO0773.
- 3-(methylsulfanyl)acryloyl-CoA + 2 H2O -> acetaldehyde + CO2 + CoA + methanethiol in the cytosol. MTA-CoA hydrolase (EC 4.2.1.155), encoded by dmdD.
- N,N',N''-triacetylchitotriose + H2O -> N,N'-diacetylchitobiose + N-Acetyl-D-glucosamine in the cytosol. chitotriose beta-N-acetylglucosaminidase (EC 3.2.1.52), encoded by nagZ.
- N,N'-diacetylchitobiose + H2O -> 2 N-Acetyl-D-glucosamine in the cytosol. Hexosaminidase (EC 3.2.1.52), encoded by nagZ.
- (25S)-3-oxocholest-4-en-26-oate + ATP + CoA -> (25S)-3-oxocholest-4-en-26-oyl-CoA + AMP + diphosphate in the cytosol. 3-oxocholest-4-en-26-oate:CoA ligase (EC 6.2.1.42), encoded by SPO2697 or SPOA0287.
- 24-hydroxy-3-oxocholest-4-en-26-oyl-CoA + NAD+ <-> 3,24-dioxocholest-4-en-26-oyl-CoA + NADH + H+ in the cytosol. 3-hydroxyacyl-CoA dehydrogenase (EC 1.1.1.35), encoded by SPO2487.
- CoA + 3,22-dioxochol-4-en-24-oyl-CoA -> 3-oxo-4-pregnene-20-carboxyl-CoA + acetyl-CoA in the cytosol. acetyl-CoA C-acyltransferase (EC 2.3.1.16), encoded by SPO2918 or pcaF or SPO0773.
- (1E,2Z)-3-hydroxy-5,9,17-trioxo-4,5:9,10-disecoandrosta-1 (10),2-dien-4-oate + H2O -> 3-[(3aS,4S,7aS)-7a-methyl-1,5-dioxo-octahydro-1H-inden-4-yl]propanoate + (2Z,4Z)-2-hydroxyhexa-2,4-dienoate + H+ in the cytosol. 4,5-9,10-diseco-3-hydroxy-5,9,17-trioxoandrosta-1(10),2-diene-4-oate hydrolase (EC 3.7.1.17), no gene assigned.
- ATP + CoA + 3-[(3aS,4S,7aS)-7a-methyl-1,5-dioxo-octahydro-1H-inden-4-yl]propanoate -> 3-[(3aS,4S,7aS)-7a-methyl-1,5-dioxo-octahydro-1H-inden-4-yl]propanoyl-CoA + AMP + diphosphate in the cytosol. 3-[(3aS,4S,7aS)-7a-methyl-1,5-dioxo-octahydro-1H-inden-4-yl]propanoyl-CoA ligase (EC 6.2.1.41), encoded by SPO2697 or SPOA0287.
- 5-hydroxy-3-[(3aS,4S,5R,7aS)-7a-methyl-1,5-dioxo-octahydro-1H-inden-4-yl]propanoyl-CoA + NADP+ <-> 3-[(3aS,4S,7aS)-7a-methyl-1,5-dioxo-octahydro-1H-inden-4-yl]propanoyl-CoA + NADPH + H+ in the cytosol. 5-hydroxy-3-[(3aS,4S,5R,7aS)-7a-methyl-1,5-dioxo-octahydro-1H-inden-4-yl]propanoyl-CoA 5-dehydrogenase (EC 1.1.1.145), no gene assigned.
- (2Z,4Z)-2-hydroxyhexa-2,4-dienoate + H2O -> (S)-4-hydroxy-2-oxohexanoate in the cytosol. (2Z,4Z)-2-hydroxyhexa-2,4-dienoate hydro-lyase (EC 4.2.1.132), no gene assigned.
- (2E)-3-[(3aS,4S,5R,7aS)-5-hydroxy-7a-methyl-1-oxo-octahydro-1H-inden-4-yl]prop-2-enoyl-CoA + H2O -> 3-[(3aS,4S,5R,7aS)-5-hydroxy-7a-methyl-1-oxo-octahydro-1H-inden-4-yl]-3-hydroxypropanoyl-CoA in the cytosol. (2E)-3-[(3aS,4S,5R,7aS)-5-hydroxy-7a-methyl-1-oxo-octahydro-1H-inden-4-yl]prop-2-enoate hydratase (EC 4.2.1.-), no gene assigned.
- 3-[(3aS,4S,5R,7aS)-5-hydroxy-7a-methyl-1-oxo-octahydro-1H-inden-4-yl]-3-hydroxypropanoyl-CoA + NAD+ -> 3-[(3aS,4S,5R,7aS)-5-hydroxy-7a-methyl-1-oxo-octahydro-1H-inden-4-yl]-3-oxopropanoyl-CoA + NADH + H+ in the cytosol. 3-[(3aS,4S,5R,7aS)-5-hydroxy-7a-methyl-1-oxo-octahydro-1H-inden-4-yl]-3-hydroxypropanoate dehydrogenase (EC 1.1.1.35), encoded by SPO2487.
- 3-[(3aS,4S,5R,7aS)-5-hydroxy-7a-methyl-1-oxo-octahydro-1H-inden-4-yl]-3-oxopropanoyl-CoA + CoA -> 3-[(3aS,4S,5R,7aS)-5-hydroxy-7a-methyl-1-oxo-octahydro-1H-indene-4-carboxyl-CoA + acetyl-CoA in the cytosol. 3-[(3aS,4S,5R,7aS)-5-hydroxy-7a-methyl-1-oxo-octahydro-1H-inden-4-yl]-3-oxopropanoyl-CoA hydrolase, encoded by SPO2918 or pcaF or SPO0773.
- 3-[(3aS,4S,5R,7aS)-5-hydroxy-7a-methyl-1-oxo-octahydro-1H-indene-4-carboxyl-CoA + NAD+ -> (5R,7aS)-5-hydroxy-7a-methyl-1-oxo-3,5,6,7-tetrahydro-2H-indene-4-carboxyl-CoA + NADH + H+ in the cytosol. RXN-19796, no gene assigned.
- (5R,7aS)-5-hydroxy-7a-methyl-1-oxo-3,5,6,7-tetrahydro-2H-indene-4-carboxyl-CoA + NAD+ -> (5R,7aS)-7a-methyl-1,5-dioxo-3,5,6,7-tetrahydro-2H-indene-4-carboxyl-CoA + NADH + H+ in the cytosol. RXN-19797, no gene assigned.
- (5R,7aS)-7a-methyl-1,5-dioxo-3,5,6,7-tetrahydro-2H-indene-4-carboxyl-CoA + H2O -> (3R)-2-(2-carboxyethyl)-3-methyl-6-oxocyclohex-1-ene-1-carboxyl-CoA + H+ in the cytosol. RXN-19798, no gene assigned.
- (3R)-2-(2-carboxyethyl)-3-methyl-6-oxocyclohex-1-ene-1-carboxyl-CoA + H2O -> 9-carboxy-6-methyl-3,7-dioxononanoyl-CoA in the cytosol. RXN-19799, no gene assigned.
- 9-carboxy-6-methyl-3,7-dioxononanoyl-CoA + CoA -> 7-carboxy-4-methyl-5-oxoheptanoyl-CoA + acetyl-CoA in the cytosol. RXN-19800, encoded by SPO2918 or pcaF or SPO0773.
- (2R,3S)-3-isopropylmalate + NAD+ -> 4-methyl-2-oxopentanoate + CO2 + NADH in the cytosol. 3-isopropylmalate dehydrogenase (EC 1.1.1.85), encoded by leuB.
- (2R,3S)-3-isopropylmalate <-> (2S)-2-isopropylmalate in the cytosol. 3-isopropylmalate dehydratase (EC 4.2.1.33), encoded by (leuC and leuC and leuD) or (leuD and leuD).
- uroporphyrinogen-III + 2 S-adenosyl-L-methionine -> 2 S-adenosyl-L-homocysteine + precorrin-2 + H+ in the cytosol. S-Adenosyl-L-methionine:uroporphyrin-III C-methyltransferase (EC 2.1.1.107), encoded by cobA or cobA.
- precorrin-2 + NAD+ -> 2 H+ + sirohydrochlorin + NADH in the cytosol. S-Adenosyl-L-methionine:uroporphyrin-III C-methyltransferase, no gene assigned.
- hydroxylamine + oxygen -> nitrite + H+ + H2O in the cytosol. Hydroxylamine:oxygen oxidoreductase (EC 1.7.3.6), encoded by SPOA0201.
- decanoate + ATP + CoA -> AMP + decanoyl-CoA + diphosphate in the cytosol. fatty-acid--CoA ligase (decanoate), peroxisomal (EC 6.2.1.3), encoded by SPO2697 or SPOA0287 or SPO0778.
- a 10-formyltetrahydrofolate-4a-carbinolamine <-> an N10-formyldihydrofolate + H2O in the cytosol. RXN-13908 (EC 4.2.1.96), encoded by SPO3733.
- (2S,4S)-4-hydroxy-2,3,4,5-tetrahydrodipicolinate + NADH + H+ -> (S)-2,3,4,5-tetrahydrodipicolinate + NAD+ + H2O in the cytosol. RXN-14014-DELTA1-PIPERIDEINE-2-6-DICARBOXYLATE/NAD/WATER//CPD-14443/NADH/PROTON.70., encoded by dapB.
- (S)-2,3,4,5-tetrahydrodipicolinate + H+ + H2O <-> L-alpha-amino-epsilon-keto-pimelate in the cytosol. rxn03012 (EC 3.5.99.-), no gene assigned.
- (2S,4S)-4-hydroxy-2,3,4,5-tetrahydrodipicolinate + NADPH + H+ -> (S)-2,3,4,5-tetrahydrodipicolinate + NADP+ + H2O in the cytosol. RXN-14014-DELTA1-PIPERIDEINE-2-6-DICARBOXYLATE/NADP/WATER//CPD-14443/NADPH/PROTON.72., encoded by dapB.
- L-homoserine -> (2Z)-2-aminobut-2-enoate + H+ + H2O in the cytosol. RXN-14049, no gene assigned.
- guanosine 2',3'-cyclic monophosphate + H2O -> guanosine 3'-monophosphate + H+ in the cytosol. 2',3'-Cyclic GMP 3'-nucleotidohydrolase (EC 3.1.4.16), encoded by SPO3542.
- glycerophosphoglycerol + H2O -> sn-glycerol 3-phosphate + glycerol + H+ in the cytosol. Glycerophosphodiester phosphodiesterase (Glycerophosphoglycerol) (EC 3.1.4.46), encoded by SPO3731 or SPO0236.
- glycerol + NADP+ <-> L-glyceraldehyde + NADPH + H+ in the cytosol. alcohol dehydrogenase (L-glyceraldehyde to glycerol, NADP), no gene assigned.
- uridine 2'3'-cyclic monophosphate + H2O -> uridine 3'-monophosphate + H+ in the cytosol. 2',3'-Cyclic UMP 3'-nucleotidohydrolase (EC 3.1.4.16), encoded by SPO3542.
- cytidine 2',3'-cyclic monophosphate + H2O -> cytidine-3'-monophosphate + H+ in the cytosol. 2',3'-Cyclic CMP 3'-nucleotidohydrolase (EC 3.1.4.16), encoded by SPO3542.
- adenosine 2',3'-cyclic monophosphate + H2O -> adenosine 3'-monophosphate + H+ in the cytosol. 2',3'-Cyclic AMP 3'-nucleotidohydrolase (EC 3.1.4.16), encoded by SPO3542.
- 5-fluorocytosine + H+ + H2O <-> 5-fluorouracil + ammonium in the cytosol. RXN-14129 (EC 3.5.4.1), encoded by SPO2806.
- glycerophosphoserine + H2O -> sn-glycerol 3-phosphate + H+ + L-serine in the cytosol. Glycerophosphodiester phosphodiesterase (Glycerophosphoserine) (EC 3.1.4.46), encoded by SPO3731 or SPO0236.
- L-serine -> ammonium + pyruvate in the cytosol. L-serine ammonia-lyase (EC 4.3.1.17), encoded by SPO1323.
- sn-glycero-3-phosphoethanolamine + H2O -> ethanolamine + sn-glycerol 3-phosphate + H+ in the cytosol. sn-Glycero-3-phosphoethanolamine glycerophosphohydrolase (EC 3.1.4.46), encoded by SPO3731 or SPO0236.
- ethanolamine -> ammonium + acetaldehyde in the cytosol. Ethanolamine ammonia-lyase, encoded by eutB.
- methanol + hydrogen peroxide -> formaldehyde + 2 H2O in the cytosol. Hydorogen-peroxide:hydrogen-peroxide oxidoreductase (EC 1.11.1.6), encoded by katG.
- 5-methylcytosine + H+ + H2O <-> ammonium + thymine in the cytosol. 5-Methylcytosine aminohydrolase (EC 3.5.4.1), encoded by SPO2806.
- 5,6-dihydrothymine + NAD+ <-> NADH + H+ + thymine in the cytosol. 5,6-Dihydrothymine:NAD+ oxidoreductase (EC 1.3.1.1), encoded by preA.
- 2'-deoxyribose + ATP -> ADP + 2-deoxy-D-ribose 5-phosphate + H+ in the cytosol. RXN-14223 (EC 2.7.1.15), encoded by SPO0013.
- NAD+ + L-threonine -> aminoacetone + CO2 + NADH in the cytosol. RXN-14249 (EC 1.1.1.103), encoded by tdh.
- 3-hydroxyisovaleryl-CoA <-> (E)-2-methylcrotonoyl-CoA + H2O in the cytosol. 3-hydroxyisovaleryl-CoA hydratase (EC 4.2.1.17), encoded by SPO0147.
- (E)-2-methylcrotonoyl-CoA + H2O -> (2S,3S)-3-hydroxy-2-methylbutanoyl-CoA in the cytosol. (2S,3S)-3-Hydroxy-2-methylbutanoyl-CoA hydro-liase (EC 4.2.1.17), encoded by SPO0147 or SPOA0404.
- 5-amino-4-imidazolecarboxyamide + 5-phospho-alpha-D-ribose 1-diphosphate -> 5-amino-1-(5-phospho-D-ribosyl)imidazole-4-carboxamide + diphosphate in the cytosol. 1-(5'-Phosphoribosyl)-5-amino-4-imidazolecarboxamide:pyrophosphate (EC 2.4.2.7), encoded by SPO3066.
- preuroporphyrinogen -> uroporphyrinogen-I + H2O in the cytosol. rxn02265, no gene assigned.
- uroporphyrinogen-I + 4 H+ -> coproporphyrinogen I + 4 CO2 in the cytosol. Uroporphyrinogen I carboxy-lyase (EC 4.1.1.37), encoded by hemE.
- propionitrile + H2O -> propionamide in the cytosol. RXN-14725 (EC 4.2.1.84), no gene assigned.
- propionamide + H2O -> ammonium + propanoate in the cytosol. RXN-14727 (EC 3.5.1.4), encoded by SPO2527 or SPO2583 or SPO3418.
- propanoate + ATP + CoA -> AMP + diphosphate + propanoyl-CoA in the cytosol. Propanoate:CoA ligase (AMP-forming) (EC 6.2.1.17), encoded by prpE.
- acetamide + H2O -> acetate + ammonium in the cytosol. Acetamide amidohydrolase (EC 3.5.1.4), encoded by SPO2527 or SPO2583 or SPO3418.
- oxythiamine + H2O <-> 5-(hydroxymethyl)-2-methyl-4(1H)-pyrimidinone + 5-(2-hydroxyethyl)-4-methylthiazole + H+ in the cytosol. RXN-14858 (EC 3.5.99.-), encoded by tenA.
- (S)-2-chloropropanoate + H2O -> chloride + (R)-lactate + H+ in the cytosol. 2-chloroacrylate reductase (EC 3.8.1.2), encoded by SPOA0437.
- 7,8-dihydropterin + H+ + H2O <-> 7,8-dihydrolumazine + ammonium in the cytosol. dihydropterin deaminase (EC 3.5.4.3), encoded by guaD.
- 5,10-methylene-tetrahydromethanopterin + 3-methyl-2-oxobutanoate + H2O <-> tetrahydromethanopterin + 2-dehydropantoate in the cytosol. RXN-15635 (EC 2.1.2.11), encoded by panB.
- 2-dehydropantoate + NADH + H+ -> (S)-pantoate + NAD+ in the cytosol. RXN-22913, encoded by SPO1601 or SPO0966.
- 2-amino-6-[1-hydroxyethyl]-7-methyl-7,8-dihydropterin + ATP <-> [1-(2-amino-7-methyl-4-oxo-7,8-dihydro-3H-pteridin-6-yl)]ethyl diphosphate + AMP + H+ in the cytosol. RXN-15733 (EC 2.7.6.3), encoded by folK.
- an apo-[EntF L-seryl-carrier protein] + CoA -> adenosine 3',5'-bisphosphate + a holo-[EntF L-seryl-carrier protein] + H+ in the cytosol. RXN-15889 (EC 2.7.8.7), encoded by SPO0846 or acpS.
- L-proline betaine <-> D-proline betaine in the cytosol. RXN-15941 (EC 5.1.1.22), no gene assigned.
- butan-1-ol + NAD+ <-> butan-1-al + NADH + H+ in the cytosol. rxn02527 (EC 1.1.1.-), no gene assigned.
- (3R,7Z,10Z,13Z,16Z)-3-hydroxydocosatetraenoyl-CoA + NADP+ <-> (7Z,10Z,13Z,16Z)-3-oxodocosatetraenoyl-CoA + NADPH + H+ in the cytosol. RXN-16112 (EC 1.1.1.330), no gene assigned.
- (2E,6Z,9Z,12Z,15Z,18Z,21Z)-tetracosaheptaenoyl-CoA + H2O -> (3S,6Z,9Z,12Z,15Z,18Z,21Z)-3-hydroxytetracosahexaenoyl-CoA in the cytosol. RXN-16135 (EC 4.2.1.17), encoded by SPO0147 or SPOA0404.
- (3S,6Z,9Z,12Z,15Z,18Z,21Z)-3-hydroxytetracosahexaenoyl-CoA + NAD+ -> (6Z,9Z,12Z,15Z,18Z,21Z)-3-oxotetracosahexaenoyl-CoA + NADH + H+ in the cytosol. RXN-16136 (EC 1.1.1.-), no gene assigned.
- (6Z,9Z,12Z,15Z,18Z,21Z)-3-oxotetracosahexaenoyl-CoA + CoA -> (4Z,7Z,10Z,13Z,16Z,19Z)-docosahexaenoyl-CoA + acetyl-CoA in the cytosol. rxn07727, encoded by SPO2918 or pcaF or SPO0773.
- 16-hydroxypalmitate + ATP + CoA -> 16-hydroxypalmitoyl-CoA + AMP + diphosphate in the cytosol. RXN-16389 (EC 6.2.1.3), encoded by SPO2697 or SPOA0287 or SPO0778.
- 18-hydroxystearate + ATP + CoA -> 18-hydroxystearoyl-CoA + AMP + diphosphate in the cytosol. RXN-16401 (EC 6.2.1.3), encoded by SPO2697 or SPOA0287 or SPO0778.
- 18-hydroxyoleate + ATP + CoA -> AMP + 18-hydroxyoleoyl-CoA + diphosphate in the cytosol. RXN-16402 (EC 6.2.1.3), encoded by SPO2697 or SPOA0287 or SPO0778.
- alpha,omega-9Z-octadecenedioate + ATP + CoA -> omega-carboxy-(9Z)-octadec-9-enoyl-CoA + AMP + diphosphate in the cytosol. RXN-16418 (EC 6.2.1.3), encoded by SPO2697 or SPOA0287 or SPO0778.
- MoO2-molybdopterin cofactor + ATP + H+ -> adenylyl molybdenum cofactor + diphosphate in the cytosol. RXN-16427 (EC 2.7.7.77), encoded by mobA.
- (11Z)-(S)-3-hydroxyhexadec-11-enoyl-CoA <-> (2E,11Z)-hexadec-2,11-dienoyl-CoA + H2O in the cytosol. RXN-16558 (EC 4.2.1.17), encoded by SPO0147 or SPOA0404.
- (11Z)-(S)-3-hydroxyhexadec-11-enoyl-CoA + NAD+ <-> (11Z)-3-oxo-hexadecenoyl-CoA + NADH + H+ in the cytosol. RXN-16559 (EC 1.1.1.211), no gene assigned.
- CoA + (11Z)-3-oxo-hexadecenoyl-CoA -> acetyl-CoA + (9Z)-tetradecenoyl-CoA in the cytosol. RXN-16561, no gene assigned.
- NADPH -> 1,2-dihydro-beta-NADP in the cytosol. RXN-16765, no gene assigned.
- 3-hydroxy-4-methylbenzaldehyde + NADP+ + H2O -> 3-hydroxy-4-methyl-benzoate + NADPH + 2 H+ in the cytosol. RXN-16955 (EC 1.2.1.7), no gene assigned.
- 3-hydroxy-4-methyl-benzoate + NADH + oxygen + H+ -> 4-methylgentisate + NAD+ + H2O in the cytosol. RXN-16949 (EC 1.14.13.24), encoded by SPO3692.
- 4-methylgentisate + oxygen -> (2E)-3-methyl-4,6-dioxohept-2-enedioate + H+ in the cytosol. RXN-16947 (EC 1.13.11.4), encoded by SPO3690 or SPOA0115.
- 3-hydroxy-5-methylbenzaldehyde + NADP+ + H2O -> 3-hydroxy-5-methyl-benzoate + NADPH + 2 H+ in the cytosol. RXN-16956 (EC 1.2.1.7), no gene assigned.
- 3-hydroxy-5-methyl-benzoate + NADH + oxygen + H+ -> 3-methylgentisate + NAD+ + H2O in the cytosol. RXN-16950 (EC 1.14.13.24), encoded by SPO3692.
- 3-methylgentisate + oxygen -> (2E)-2-methyl-4,6-dioxohept-2-enedioate + H+ in the cytosol. RXN-16945 (EC 1.13.11.4), encoded by SPO3690 or SPOA0115.
- (2E,6Z,9Z,12Z,15Z,18Z)-tetracosahexaenoyl-CoA + H2O -> (3S,6Z,9Z,12Z,15Z,18Z)-3-hydroxytetracosapentaenoyl-CoA in the cytosol. RXN-17114 (EC 4.2.1.17), encoded by SPO0147 or SPOA0404.
- (3S,6Z,9Z,12Z,15Z,18Z)-3-hydroxytetracosapentaenoyl-CoA + NAD+ <-> (6Z,9Z,12Z,15Z,18Z)-3-oxotetracosapentaenoyl-CoA + NADH + H+ in the cytosol. RXN-17115 (EC 1.1.1.-), no gene assigned.
- (6Z,9Z,12Z,15Z,18Z)-3-oxotetracosapentaenoyl-CoA + CoA -> (4Z,7Z,10Z,13Z,16Z)-docosapentaenoyl-CoA + acetyl-CoA in the cytosol. rxn07743, encoded by SPO2918 or pcaF or SPO0773.
- diphenyl ether + NADPH + oxygen + H+ -> (1S,2S)-3-phenoxycyclohexa-3,5-diene-1,2-diol + NADP+ in the cytosol. RXN-17339 (EC 1.14.12.18), no gene assigned.
- (1S,2S)-3-phenoxycyclohexa-3,5-diene-1,2-diol + NAD+ -> diphenyl ether 2,3-diol + NADH + H+ in the cytosol. RXN-17340 (EC 1.3.1.56), no gene assigned.
- diphenyl ether 2,3-diol + oxygen -> (2Z,4E)-2-hydroxy-6-oxo-6-phenoxyhexa-2,4-dienoate + H+ in the cytosol. RXN-17343 (EC 1.13.11.39), encoded by SPO0391.
- (2Z,4E)-2-hydroxy-6-oxo-6-phenoxyhexa-2,4-dienoate -> 2-pyrone-6-carboxylate + phenol in the cytosol. RXN-17338, no gene assigned.
- 4-bromo-2,3-dihydroxydiphenyl ether + oxygen <-> (2Z,4E)-2-hydroxy-6-oxo-(4-bromophenoxy)-hexa-2,4-dienoate + H+ in the cytosol. RXN-17344 (EC 1.13.11.39), encoded by SPO0391.
- (2Z,4E)-2-hydroxy-6-oxo-(4-bromophenoxy)-hexa-2,4-dienoate -> 4-bromophenol + 2-pyrone-6-carboxylate in the cytosol. RXN-17345, no gene assigned.
- 2-hydroxy-2-methylpropanenitrile + H2O -> 2-hydroxyisobutyramide in the cytosol. RXN-17609 (EC 4.2.1.84), no gene assigned.
- 2-hydroxyisobutyramide + H2O -> 2-hydroxy-2-methylpropanoate + ammonium in the cytosol. RXN-17608 (EC 3.5.1.4), encoded by SPO2527 or SPO2583 or SPO3418.
- 3-oxo-5,6-didehydrosuberyl-CoA semialdehyde -> 2-hydroxycyclohepta-1,4,6-triene-1-carboxyl-CoA + H2O in the cytosol. RXN-17752, no gene assigned.
- L-4-hydroxyphenylglycine-L-arginyl-D-4-hydroxyphenylglycine-L-seryl-L 4-hydroxyphenylglycine + H2O <-> D-4-hydroxyphenylglycine-L-seryl-L 4-hydroxyphenylglycine + L-4-hydroxyphenylglycine-L-arginine in the cytosol. RXN-17832 (EC 3.4.21.4), encoded by SPO3482.
- 3-[(7'-methylsulfanyl)heptyl]malate + NAD+ <-> 3-carboxy-10-(methylsulfanyl)-2-oxodecanoate + NADH + H+ in the cytosol. RXN-18200, encoded by leuB.
- 3-carboxy-10-(methylsulfanyl)-2-oxodecanoate + H+ -> 10-(methylsulfanyl)-2-oxodecanoate + CO2 in the cytosol. RXN-18201, no gene assigned.
- 3-[(6'-methylsulfanyl)hexyl]malate + NAD+ <-> 3-carboxy-9-(methylsulfanyl)-2-oxononanoate + NADH + H+ in the cytosol. RXN-18202, encoded by leuB.
- 3-carboxy-9-(methylsulfanyl)-2-oxononanoate + H+ -> 9-(methylsulfanyl)-2-oxononanoate + CO2 in the cytosol. RXN-18203, no gene assigned.
- 3-[(5'-methylsulfanyl)pentyl]malate + NAD+ <-> 3-carboxy-8-(methylsulfanyl)-2-oxooctanoate + NADH + H+ in the cytosol. RXN-18204, encoded by leuB.
- 3-carboxy-8-(methylsulfanyl)-2-oxooctanoate + H+ -> 8-(methylsulfanyl)-2-oxooctanoate + CO2 in the cytosol. RXN-18205, no gene assigned.
- 3-[(4'-methylsulfanyl)butyl]malate + NAD+ <-> 3-carboxy-7-(methylsulfanyl)-2-oxoheptanoate + NADH + H+ in the cytosol. RXN-18206, encoded by leuB.
- 3-carboxy-7-(methylsulfanyl)-2-oxoheptanoate + H+ -> 7-(methylsulfanyl)-2-oxoheptanoate + CO2 in the cytosol. RXN-18207, no gene assigned.
- 3-[(3'-methylsulfanyl)propyl]malate + NAD+ <-> 3-carboxy-6-(methylsulfanyl)-2-oxohexanoate + NADH + H+ in the cytosol. RXN-18208, encoded by leuB.
- 3-carboxy-6-(methylsulfanyl)-2-oxohexanoate + H+ -> 6-(methylsulfanyl)-2-oxohexanoate + CO2 in the cytosol. RXN-18209, no gene assigned.
- 3-ethylmalate + NAD+ <-> 3-ethyl-2-oxosuccinate + NADH + H+ in the cytosol. RXN-18210, encoded by leuB.
- 3-ethyl-2-oxosuccinate + H+ -> 2-oxovalerate + CO2 in the cytosol. RXN-18211, no gene assigned.
- 2-dehydro-3-deoxy-D-octonate <-> 3-deoxy-alpha-D-manno-2-octulosonate in the cytosol. RXN-18392, no gene assigned.
- isovalerate + ATP + CoA -> AMP + isovaleryl-CoA + diphosphate in the cytosol. RXN-18446 (EC 6.2.1.1), encoded by SPOA0388 or acs or SPO2791.
- FAD + isovaleryl-CoA + H+ <-> 3-methylcrotonyl-CoA + FADH2 in the cytosol. RXN-14264 (EC 1.3.8.4), no gene assigned.
- isobutanoate + ATP + CoA -> AMP + isobutanoyl-CoA + diphosphate in the cytosol. RXN-18447 (EC 6.2.1.1), encoded by SPOA0388 or acs or SPO2791.
- 2-methylbutanoate + ATP + CoA -> 2-methylbutanoyl-CoA + AMP + diphosphate in the cytosol. RXN-18448 (EC 6.2.1.1), encoded by SPOA0388 or acs or SPO2791.
- roseoflavin + ATP -> roseoflavin 5'-phosphate + ADP + H+ in the cytosol. RXN-18510 (EC 2.7.1.26), encoded by SPO3154.
- ATP + roseoflavin 5'-phosphate + H+ -> roseoflavin adenine dinucleotide + diphosphate in the cytosol. RXN-18511 (EC 2.7.7.2), encoded by SPO3154.
- indole-3-glycol + NAD+ <-> indole-3-glycol aldehyde + NADH + H+ in the cytosol. RXN-5424 (EC 1.1.1.1), encoded by SPO1889 or SPO3399.
- 2-amino-3-carboxymuconate-6-semialdehyde -> quinolinate + H2O in the cytosol. rxn02989, no gene assigned.